Vitamin B6 Metabolism in Mus musculus
Subsystem of 1752-0509-4-140-s5 (pvilaca/metabolicmodels), a genome-scale metabolic model of Mus musculus. It holds 9 reactions and 4 genes.

1. Hypothetical enyme (HYPOE), EC 3.1.3.74
   H2O + Pyridoxamine 5'-phosphate → Phosphate + Pyridoxamine  (cytosol)
   Genes: Pdxp

2. Pyridoxamine kinase (PYDAMK), EC 2.7.1.35
   ATP C10H12N5O13P3 + Pyridoxamine → ADP C10H12N5O10P2 + H+ + Pyridoxamine 5'-phosphate  (cytosol)
   Genes: Pdxk

3. PYAM5POr
   H2O + O2 + Pyridoxamine 5'-phosphate ⇌ Hydrogen peroxide + Ammonium + Pyridoxal 5'-phosphate  (cytosol)
   Genes: Pnpo

4. PDX5PO
   O2 + Pyridoxine 5'-phosphate ⇌ Hydrogen peroxide + Pyridoxal 5'-phosphate  (cytosol)
   Genes: Pnpo

5. Pyridoxal 5-phosphate phosphatase (PYDXPP), EC 3.1.3.74
   H2O + Pyridoxal 5'-phosphate → Phosphate + Pyridoxal  (cytosol)
   Genes: Pdxp

6. Pyridoxal dehydrogenase (PYDXDH), EC 1.2.3.8
   H2O + O2 + Pyridoxal → 4-Pyridoxate + Hydrogen peroxide  (cytosol)
   Genes: Aox1

7. Pyridoxal kinase (PYDXK), EC 2.7.1.35
   ATP C10H12N5O13P3 + Pyridoxal → ADP C10H12N5O10P2 + H+ + Pyridoxal 5'-phosphate  (cytosol)
   Genes: Pdxk

8. Pyridoxine 5-phosphate phosphatase (PDXPP), EC 3.1.3.74
   H2O + Pyridoxine 5'-phosphate → Phosphate + Pyridoxine  (cytosol)
   Genes: Pdxp

9. Pyridoxine kinase (PYDXNK), EC 2.7.1.35
   ATP C10H12N5O13P3 + Pyridoxine → ADP C10H12N5O10P2 + H+ + Pyridoxine 5'-phosphate  (cytosol)
   Genes: Pdxk